# Fatty acid metabolism - Escherichia coli K-12 C3026
KEGG pathway ecoc01212
Organism: Escherichia coli K-12 C3026 (Prokaryotes > Bacteria > Enterobacteria > Escherichia)
The steps and any description are KEGG's general ones. This genome's genes are matched to them by orthology.
Class: Pathway map

Fatty acid biosynthesis, elongation (module M00083, complete in this genome)
1) Acetyl-[acyl-carrier protein] + Malonyl-[acyl-carrier protein] => Acetoacetyl-[acp]. Acetyl-[acyl-carrier protein] + Malonyl-[acyl-carrier protein] <=> Acetoacetyl-[acp] + CO2 + Acyl-carrier protein (R04355, EC 2.3.1.179, 2.3.1.41). Catalysed by 3-oxoacyl-[acyl-carrier-protein] synthase I: C3026_12945; 3-oxoacyl-[acyl-carrier-protein] synthase II: C3026_06620.
2) Acetoacetyl-[acp] => (3R)-3-Hydroxybutanoyl-[acyl-carrier protein]. (3R)-3-Hydroxybutanoyl-[acyl-carrier protein] + NADP+ <=> Acetoacetyl-[acp] + NADPH + H+ (R04533, EC 1.1.1.100). Catalysed by 3-oxoacyl-[acyl-carrier protein] reductase: fabG (C3026_06610).
3) (3R)-3-Hydroxybutanoyl-[acyl-carrier protein] => But-2-enoyl-[acyl-carrier protein]. (3R)-3-Hydroxybutanoyl-[acyl-carrier protein] <=> But-2-enoyl-[acyl-carrier protein] + H2O (R04428, EC 4.2.1.59). Catalysed by 3-hydroxyacyl-[acyl-carrier protein] dehydratase / trans-2-decenoyl-[acyl-carrier protein] isomerase: C3026_05835; 3-hydroxyacyl-[acyl-carrier-protein] dehydratase: C3026_00825.
4) But-2-enoyl-[acyl-carrier protein] => Butyryl-[acp]. Butyryl-[acp] + NAD+ <=> But-2-enoyl-[acyl-carrier protein] + NADH + H+ (R04429, EC 1.3.1.9). Catalysed by enoyl-[acyl-carrier protein] reductase I: C3026_07565. Alternatively: Butyryl-[acp] + NADP+ <=> But-2-enoyl-[acyl-carrier protein] + NADPH + H+ (R04430, EC 1.3.1.10). Catalysed by enoyl-[acyl-carrier protein] reductase I: C3026_07565.
5) Butyryl-[acp] + Malonyl-[acyl-carrier protein] => 3-Oxohexanoyl-[acp]. Butyryl-[acp] + Malonyl-[acyl-carrier protein] <=> 3-Oxohexanoyl-[acp] + CO2 + Acyl-carrier protein (R04952, EC 2.3.1.179, 2.3.1.41). Catalysed by 3-oxoacyl-[acyl-carrier-protein] synthase I: C3026_12945; 3-oxoacyl-[acyl-carrier-protein] synthase II: C3026_06620.
6) 3-Oxohexanoyl-[acp] => (3R)-3-Hydroxyhexanoyl-[acyl-carrier protein]. (3R)-3-Hydroxyhexanoyl-[acyl-carrier protein] + NADP+ <=> 3-Oxohexanoyl-[acp] + NADPH + H+ (R04953, EC 1.1.1.100). Catalysed by 3-oxoacyl-[acyl-carrier protein] reductase: fabG.
7) (3R)-3-Hydroxyhexanoyl-[acyl-carrier protein] => trans-Hex-2-enoyl-[acp]. (3R)-3-Hydroxyhexanoyl-[acyl-carrier protein] <=> trans-Hex-2-enoyl-[acp] + H2O (R04954, EC 4.2.1.59). Catalysed by 3-hydroxyacyl-[acyl-carrier protein] dehydratase / trans-2-decenoyl-[acyl-carrier protein] isomerase: C3026_05835; 3-hydroxyacyl-[acyl-carrier-protein] dehydratase: C3026_00825.
8) trans-Hex-2-enoyl-[acp] => Hexanoyl-[acp]. Hexanoyl-[acp] + NAD+ <=> trans-Hex-2-enoyl-[acp] + NADH + H+ (R04955, EC 1.3.1.9). Catalysed by enoyl-[acyl-carrier protein] reductase I: C3026_07565. Alternatively: Hexanoyl-[acp] + NADP+ <=> trans-Hex-2-enoyl-[acp] + NADPH + H+ (R04956, EC 1.3.1.10). Catalysed by enoyl-[acyl-carrier protein] reductase I: C3026_07565.
9) Hexanoyl-[acp] + Malonyl-[acyl-carrier protein] => 3-Oxooctanoyl-[acp]. Hexanoyl-[acp] + Malonyl-[acyl-carrier protein] <=> 3-Oxooctanoyl-[acp] + CO2 + Acyl-carrier protein (R04957, EC 2.3.1.179, 2.3.1.41). Catalysed by 3-oxoacyl-[acyl-carrier-protein] synthase I: C3026_12945; 3-oxoacyl-[acyl-carrier-protein] synthase II: C3026_06620.
10) 3-Oxooctanoyl-[acp] => (3R)-3-Hydroxyoctanoyl-[acyl-carrier protein]. (3R)-3-Hydroxyoctanoyl-[acyl-carrier protein] + NADP+ <=> 3-Oxooctanoyl-[acp] + NADPH + H+ (R04536, EC 1.1.1.100). Catalysed by 3-oxoacyl-[acyl-carrier protein] reductase: fabG.
11) (3R)-3-Hydroxyoctanoyl-[acyl-carrier protein] => trans-Oct-2-enoyl-[acp]. (3R)-3-Hydroxyoctanoyl-[acyl-carrier protein] <=> trans-Oct-2-enoyl-[acp] + H2O (R04537, EC 4.2.1.59). Catalysed by 3-hydroxyacyl-[acyl-carrier protein] dehydratase / trans-2-decenoyl-[acyl-carrier protein] isomerase: C3026_05835; 3-hydroxyacyl-[acyl-carrier-protein] dehydratase: C3026_00825.
12) trans-Oct-2-enoyl-[acp] => Octanoyl-[acp]. Octanoyl-[acp] + NAD+ <=> trans-Oct-2-enoyl-[acp] + NADH + H+ (R04958, EC 1.3.1.9). Catalysed by enoyl-[acyl-carrier protein] reductase I: C3026_07565. Alternatively: Octanoyl-[acp] + NADP+ <=> trans-Oct-2-enoyl-[acp] + NADPH + H+ (R04959, EC 1.3.1.10). Catalysed by enoyl-[acyl-carrier protein] reductase I: C3026_07565.
13) Octanoyl-[acp] + Malonyl-[acyl-carrier protein] => 3-Oxodecanoyl-[acp]. Octanoyl-[acp] + Malonyl-[acyl-carrier protein] <=> 3-Oxodecanoyl-[acp] + CO2 + Acyl-carrier protein (R04960, EC 2.3.1.179, 2.3.1.41). Catalysed by 3-oxoacyl-[acyl-carrier-protein] synthase I: C3026_12945; 3-oxoacyl-[acyl-carrier-protein] synthase II: C3026_06620.
14) 3-Oxodecanoyl-[acp] => (3R)-3-Hydroxydecanoyl-[acyl-carrier protein]. (3R)-3-Hydroxydecanoyl-[acyl-carrier protein] + NADP+ <=> 3-Oxodecanoyl-[acp] + NADPH (R04534, EC 1.1.1.100). Catalysed by 3-oxoacyl-[acyl-carrier protein] reductase: fabG.
15) (3R)-3-Hydroxydecanoyl-[acyl-carrier protein] => trans-Dec-2-enoyl-[acp]. (3R)-3-Hydroxydecanoyl-[acyl-carrier protein] <=> trans-Dec-2-enoyl-[acp] + H2O (R04535, EC 4.2.1.59). Catalysed by 3-hydroxyacyl-[acyl-carrier protein] dehydratase / trans-2-decenoyl-[acyl-carrier protein] isomerase: C3026_05835; 3-hydroxyacyl-[acyl-carrier-protein] dehydratase: C3026_00825.
16) trans-Dec-2-enoyl-[acp] => Decanoyl-[acp]. Decanoyl-[acp] + NAD+ <=> trans-Dec-2-enoyl-[acp] + NADH + H+ (R04961, EC 1.3.1.9). Catalysed by enoyl-[acyl-carrier protein] reductase I: C3026_07565. Alternatively: Decanoyl-[acp] + NADP+ <=> trans-Dec-2-enoyl-[acp] + NADPH + H+ (R04962, EC 1.3.1.10). Catalysed by enoyl-[acyl-carrier protein] reductase I: C3026_07565.
17) Decanoyl-[acp] + Malonyl-[acyl-carrier protein] => 3-Oxododecanoyl-[acp]. Decanoyl-[acp] + Malonyl-[acyl-carrier protein] <=> 3-Oxododecanoyl-[acp] + CO2 + Acyl-carrier protein (R04963, EC 2.3.1.179, 2.3.1.41). Catalysed by 3-oxoacyl-[acyl-carrier-protein] synthase I: C3026_12945; 3-oxoacyl-[acyl-carrier-protein] synthase II: C3026_06620.
18) 3-Oxododecanoyl-[acp] => (3R)-3-Hydroxydodecanoyl-[acyl-carrier protein]. (3R)-3-Hydroxydodecanoyl-[acyl-carrier protein] + NADP+ <=> 3-Oxododecanoyl-[acp] + NADPH + H+ (R04964, EC 1.1.1.100). Catalysed by 3-oxoacyl-[acyl-carrier protein] reductase: fabG.
19) (3R)-3-Hydroxydodecanoyl-[acyl-carrier protein] => trans-Dodec-2-enoyl-[acp]. (3R)-3-Hydroxydodecanoyl-[acyl-carrier protein] <=> trans-Dodec-2-enoyl-[acp] + H2O (R04965, EC 4.2.1.59). Catalysed by 3-hydroxyacyl-[acyl-carrier protein] dehydratase / trans-2-decenoyl-[acyl-carrier protein] isomerase: C3026_05835; 3-hydroxyacyl-[acyl-carrier-protein] dehydratase: C3026_00825.
20) trans-Dodec-2-enoyl-[acp] => Dodecanoyl-[acyl-carrier protein]. Dodecanoyl-[acyl-carrier protein] + NAD+ <=> trans-Dodec-2-enoyl-[acp] + NADH + H+ (R04724, EC 1.3.1.9). Catalysed by enoyl-[acyl-carrier protein] reductase I: C3026_07565. Alternatively: Dodecanoyl-[acyl-carrier protein] + NADP+ <=> trans-Dodec-2-enoyl-[acp] + NADPH + H+ (R04725, EC 1.3.1.10). Catalysed by enoyl-[acyl-carrier protein] reductase I: C3026_07565.
21) Dodecanoyl-[acyl-carrier protein] + Malonyl-[acyl-carrier protein] => 3-Oxotetradecanoyl-[acp]. Dodecanoyl-[acyl-carrier protein] + Malonyl-[acyl-carrier protein] <=> 3-Oxotetradecanoyl-[acp] + CO2 + Acyl-carrier protein (R04726, EC 2.3.1.179, 2.3.1.41). Catalysed by 3-oxoacyl-[acyl-carrier-protein] synthase I: C3026_12945; 3-oxoacyl-[acyl-carrier-protein] synthase II: C3026_06620.
22) 3-Oxotetradecanoyl-[acp] => (3R)-3-Hydroxytetradecanoyl-[acyl-carrier protein]. (3R)-3-Hydroxytetradecanoyl-[acyl-carrier protein] + NADP+ <=> 3-Oxotetradecanoyl-[acp] + NADPH + H+ (R04566, EC 1.1.1.100). Catalysed by 3-oxoacyl-[acyl-carrier protein] reductase: fabG.
23) (3R)-3-Hydroxytetradecanoyl-[acyl-carrier protein] => trans-Tetradec-2-enoyl-[acp]. (3R)-3-Hydroxytetradecanoyl-[acyl-carrier protein] <=> trans-Tetradec-2-enoyl-[acp] + H2O (R04568, EC 4.2.1.59). Catalysed by 3-hydroxyacyl-[acyl-carrier protein] dehydratase / trans-2-decenoyl-[acyl-carrier protein] isomerase: C3026_05835; 3-hydroxyacyl-[acyl-carrier-protein] dehydratase: C3026_00825.
24) trans-Tetradec-2-enoyl-[acp] => Tetradecanoyl-[acp]. Tetradecanoyl-[acp] + NAD+ <=> trans-Tetradec-2-enoyl-[acp] + NADH + H+ (R04966, EC 1.3.1.9). Catalysed by enoyl-[acyl-carrier protein] reductase I: C3026_07565. Alternatively: Tetradecanoyl-[acp] + NADP+ <=> trans-Tetradec-2-enoyl-[acp] + NADPH + H+ (R04967, EC 1.3.1.10). Catalysed by enoyl-[acyl-carrier protein] reductase I: C3026_07565.
25) Tetradecanoyl-[acp] + Malonyl-[acyl-carrier protein] => 3-Oxohexadecanoyl-[acp]. Tetradecanoyl-[acp] + Malonyl-[acyl-carrier protein] <=> 3-Oxohexadecanoyl-[acp] + CO2 + Acyl-carrier protein (R04968, EC 2.3.1.179, 2.3.1.41). Catalysed by 3-oxoacyl-[acyl-carrier-protein] synthase I: C3026_12945; 3-oxoacyl-[acyl-carrier-protein] synthase II: C3026_06620.
26) 3-Oxohexadecanoyl-[acp] => (3R)-3-Hydroxypalmitoyl-[acyl-carrier protein]. (3R)-3-Hydroxypalmitoyl-[acyl-carrier protein] + NADP+ <=> 3-Oxohexadecanoyl-[acp] + NADPH + H+ (R04543, EC 1.1.1.100). Catalysed by 3-oxoacyl-[acyl-carrier protein] reductase: fabG.
27) (3R)-3-Hydroxypalmitoyl-[acyl-carrier protein] => trans-Hexadec-2-enoyl-[acp]. (3R)-3-Hydroxypalmitoyl-[acyl-carrier protein] <=> trans-Hexadec-2-enoyl-[acp] + H2O (R04544, EC 4.2.1.59). Catalysed by 3-hydroxyacyl-[acyl-carrier protein] dehydratase / trans-2-decenoyl-[acyl-carrier protein] isomerase: C3026_05835; 3-hydroxyacyl-[acyl-carrier-protein] dehydratase: C3026_00825.
28) trans-Hexadec-2-enoyl-[acp] => Hexadecanoyl-[acp]. Hexadecanoyl-[acp] + NAD+ <=> trans-Hexadec-2-enoyl-[acp] + NADH + H+ (R04969, EC 1.3.1.9). Catalysed by enoyl-[acyl-carrier protein] reductase I: C3026_07565. Alternatively: Hexadecanoyl-[acp] + NADP+ <=> trans-Hexadec-2-enoyl-[acp] + NADPH + H+ (R04970, EC 1.3.1.10). Catalysed by enoyl-[acyl-carrier protein] reductase I: C3026_07565.

beta-Oxidation (module M00087, complete in this genome)
1) Palmitoyl-CoA => trans-Hexadec-2-enoyl-CoA. Palmitoyl-CoA + FAD <=> trans-Hexadec-2-enoyl-CoA + FADH2 (R01279, EC 1.3.99.-). Catalysed by acyl-CoA dehydrogenase: fadE (C3026_01045).
2) trans-Hexadec-2-enoyl-CoA <=> (S)-3-Hydroxyhexadecanoyl-CoA. (S)-3-Hydroxyhexadecanoyl-CoA <=> trans-Hexadec-2-enoyl-CoA + H2O (R04738, EC 4.2.1.17). Catalysed by enoyl-CoA hydratase: C3026_08130; 3-hydroxyacyl-CoA dehydrogenase / enoyl-CoA hydratase / 3-hydroxybutyryl-CoA epimerase: fadJ (C3026_13030); 3-hydroxyacyl-CoA dehydrogenase / enoyl-CoA hydratase / 3-hydroxybutyryl-CoA epimerase / enoyl-CoA isomerase: fadB (C3026_20795).
3) (S)-3-Hydroxyhexadecanoyl-CoA <=> 3-Oxopalmitoyl-CoA. (S)-3-Hydroxyhexadecanoyl-CoA + NAD+ <=> 3-Oxopalmitoyl-CoA + NADH + H+ (R04737, EC 1.1.1.35). Catalysed by 3-hydroxyacyl-CoA dehydrogenase / enoyl-CoA hydratase / 3-hydroxybutyryl-CoA epimerase: fadJ; 3-hydroxyacyl-CoA dehydrogenase / enoyl-CoA hydratase / 3-hydroxybutyryl-CoA epimerase / enoyl-CoA isomerase: fadB.
4) 3-Oxopalmitoyl-CoA <=> Tetradecanoyl-CoA + Acetyl-CoA. Tetradecanoyl-CoA + Acetyl-CoA <=> CoA + 3-Oxopalmitoyl-CoA (R03991, EC 2.3.1.16). Catalysed by acetyl-CoA acyltransferase: fadI (C3026_13035), fadA (C3026_20790).
5) Tetradecanoyl-CoA => trans-Tetradec-2-enoyl-CoA. Tetradecanoyl-CoA + FAD <=> trans-Tetradec-2-enoyl-CoA + FADH2 (R03990, EC 1.3.99.-). Catalysed by acyl-CoA dehydrogenase: fadE.
6) trans-Tetradec-2-enoyl-CoA <=> (S)-3-Hydroxytetradecanoyl-CoA. (S)-3-Hydroxytetradecanoyl-CoA <=> trans-Tetradec-2-enoyl-CoA + H2O (R04740, EC 4.2.1.17). Catalysed by enoyl-CoA hydratase: C3026_08130; 3-hydroxyacyl-CoA dehydrogenase / enoyl-CoA hydratase / 3-hydroxybutyryl-CoA epimerase: fadJ; 3-hydroxyacyl-CoA dehydrogenase / enoyl-CoA hydratase / 3-hydroxybutyryl-CoA epimerase / enoyl-CoA isomerase: fadB.
7) (S)-3-Hydroxytetradecanoyl-CoA <=> 3-Oxotetradecanoyl-CoA. (S)-3-Hydroxytetradecanoyl-CoA + NAD+ <=> 3-Oxotetradecanoyl-CoA + NADH (R04739, EC 1.1.1.35). Catalysed by 3-hydroxyacyl-CoA dehydrogenase / enoyl-CoA hydratase / 3-hydroxybutyryl-CoA epimerase: fadJ; 3-hydroxyacyl-CoA dehydrogenase / enoyl-CoA hydratase / 3-hydroxybutyryl-CoA epimerase / enoyl-CoA isomerase: fadB.
8) 3-Oxotetradecanoyl-CoA <=> Lauroyl-CoA + Acetyl-CoA. Lauroyl-CoA + Acetyl-CoA <=> CoA + 3-Oxotetradecanoyl-CoA (R03858, EC 2.3.1.16). Catalysed by acetyl-CoA acyltransferase: fadI, fadA.
9) Lauroyl-CoA => 2-trans-Dodecenoyl-CoA. Lauroyl-CoA + FAD <=> 2-trans-Dodecenoyl-CoA + FADH2 (R03857, EC 1.3.99.-). Catalysed by acyl-CoA dehydrogenase: fadE.
10) 2-trans-Dodecenoyl-CoA <=> (S)-3-Hydroxydodecanoyl-CoA. (S)-3-Hydroxydodecanoyl-CoA <=> 2-trans-Dodecenoyl-CoA + H2O (R04170, EC 4.2.1.17). Catalysed by enoyl-CoA hydratase: C3026_08130; 3-hydroxyacyl-CoA dehydrogenase / enoyl-CoA hydratase / 3-hydroxybutyryl-CoA epimerase: fadJ; 3-hydroxyacyl-CoA dehydrogenase / enoyl-CoA hydratase / 3-hydroxybutyryl-CoA epimerase / enoyl-CoA isomerase: fadB.
11) (S)-3-Hydroxydodecanoyl-CoA <=> 3-Oxododecanoyl-CoA. (S)-3-Hydroxydodecanoyl-CoA + NAD+ <=> 3-Oxododecanoyl-CoA + NADH + H+ (R04741, EC 1.1.1.35). Catalysed by 3-hydroxyacyl-CoA dehydrogenase / enoyl-CoA hydratase / 3-hydroxybutyryl-CoA epimerase: fadJ; 3-hydroxyacyl-CoA dehydrogenase / enoyl-CoA hydratase / 3-hydroxybutyryl-CoA epimerase / enoyl-CoA isomerase: fadB.
12) 3-Oxododecanoyl-CoA <=> Decanoyl-CoA + Acetyl-CoA. Decanoyl-CoA + Acetyl-CoA <=> CoA + 3-Oxododecanoyl-CoA (R04742, EC 2.3.1.16). Catalysed by acetyl-CoA acyltransferase: fadI, fadA.
13) Decanoyl-CoA => trans-Dec-2-enoyl-CoA. Decanoyl-CoA + FAD <=> trans-Dec-2-enoyl-CoA + FADH2 (R04754, EC 1.3.99.-). Catalysed by acyl-CoA dehydrogenase: fadE.
14) trans-Dec-2-enoyl-CoA <=> (S)-Hydroxydecanoyl-CoA. (S)-Hydroxydecanoyl-CoA <=> trans-Dec-2-enoyl-CoA + H2O (R04744, EC 4.2.1.17). Catalysed by enoyl-CoA hydratase: C3026_08130; 3-hydroxyacyl-CoA dehydrogenase / enoyl-CoA hydratase / 3-hydroxybutyryl-CoA epimerase: fadJ; 3-hydroxyacyl-CoA dehydrogenase / enoyl-CoA hydratase / 3-hydroxybutyryl-CoA epimerase / enoyl-CoA isomerase: fadB.
15) (S)-Hydroxydecanoyl-CoA <=> 3-Oxodecanoyl-CoA. Reaction R04743. No gene is listed for this step.
16) 3-Oxodecanoyl-CoA <=> Octanoyl-CoA + Acetyl-CoA. Octanoyl-CoA + Acetyl-CoA <=> CoA + 3-Oxodecanoyl-CoA (R03778, EC 2.3.1.16). Catalysed by acetyl-CoA acyltransferase: fadI, fadA.
17) Octanoyl-CoA => trans-Oct-2-enoyl-CoA. Octanoyl-CoA + FAD <=> trans-Oct-2-enoyl-CoA + FADH2 (R03777, EC 1.3.99.-). Catalysed by acyl-CoA dehydrogenase: fadE.
18) trans-Oct-2-enoyl-CoA <=> (S)-3-Hydroxyoctanoyl-CoA. (S)-3-Hydroxyoctanoyl-CoA <=> trans-Oct-2-enoyl-CoA + H2O (R04746, EC 4.2.1.17). Catalysed by enoyl-CoA hydratase: C3026_08130; 3-hydroxyacyl-CoA dehydrogenase / enoyl-CoA hydratase / 3-hydroxybutyryl-CoA epimerase: fadJ; 3-hydroxyacyl-CoA dehydrogenase / enoyl-CoA hydratase / 3-hydroxybutyryl-CoA epimerase / enoyl-CoA isomerase: fadB.
19) (S)-3-Hydroxyoctanoyl-CoA <=> 3-Oxooctanoyl-CoA. (S)-3-Hydroxyoctanoyl-CoA + NAD+ <=> 3-Oxooctanoyl-CoA + NADH + H+ (R04745, EC 1.1.1.35). Catalysed by 3-hydroxyacyl-CoA dehydrogenase / enoyl-CoA hydratase / 3-hydroxybutyryl-CoA epimerase: fadJ; 3-hydroxyacyl-CoA dehydrogenase / enoyl-CoA hydratase / 3-hydroxybutyryl-CoA epimerase / enoyl-CoA isomerase: fadB.
20) 3-Oxooctanoyl-CoA <=> Hexanoyl-CoA + Acetyl-CoA. Hexanoyl-CoA + Acetyl-CoA <=> CoA + 3-Oxooctanoyl-CoA (R04747, EC 2.3.1.16). Catalysed by acetyl-CoA acyltransferase: fadI, fadA.
21) Hexanoyl-CoA => trans-Hex-2-enoyl-CoA. Hexanoyl-CoA + FAD <=> trans-Hex-2-enoyl-CoA + FADH2 (R04751, EC 1.3.99.-). Catalysed by acyl-CoA dehydrogenase: fadE.
22) trans-Hex-2-enoyl-CoA <=> (S)-Hydroxyhexanoyl-CoA. (S)-Hydroxyhexanoyl-CoA <=> trans-Hex-2-enoyl-CoA + H2O (R04749, EC 4.2.1.17). Catalysed by enoyl-CoA hydratase: C3026_08130; 3-hydroxyacyl-CoA dehydrogenase / enoyl-CoA hydratase / 3-hydroxybutyryl-CoA epimerase: fadJ; 3-hydroxyacyl-CoA dehydrogenase / enoyl-CoA hydratase / 3-hydroxybutyryl-CoA epimerase / enoyl-CoA isomerase: fadB.
23) (S)-Hydroxyhexanoyl-CoA <=> 3-Oxohexanoyl-CoA. (S)-Hydroxyhexanoyl-CoA + NAD+ <=> 3-Oxohexanoyl-CoA + NADH + H+ (R04748, EC 1.1.1.35). Catalysed by 3-hydroxyacyl-CoA dehydrogenase / enoyl-CoA hydratase / 3-hydroxybutyryl-CoA epimerase: fadJ; 3-hydroxyacyl-CoA dehydrogenase / enoyl-CoA hydratase / 3-hydroxybutyryl-CoA epimerase / enoyl-CoA isomerase: fadB.
24) 3-Oxohexanoyl-CoA <=> Butanoyl-CoA + Acetyl-CoA. Acetyl-CoA + Butanoyl-CoA <=> CoA + 3-Oxohexanoyl-CoA (R01177, EC 2.3.1.16, 2.3.1.9). Catalysed by acetyl-CoA C-acetyltransferase: C3026_12430, C3026_15615; acetyl-CoA acyltransferase: fadI, fadA.
25) Butanoyl-CoA <=> Crotonoyl-CoA. Butanoyl-CoA + FAD <=> FADH2 + Crotonoyl-CoA (R01175, EC 1.3.99.-). Catalysed by acyl-CoA dehydrogenase: fadE.
26) Crotonoyl-CoA <=> (S)-3-Hydroxybutanoyl-CoA. (S)-3-Hydroxybutanoyl-CoA <=> Crotonoyl-CoA + H2O (R03026, EC 4.2.1.17). Catalysed by enoyl-CoA hydratase: C3026_08130; 3-hydroxyacyl-CoA dehydrogenase / enoyl-CoA hydratase / 3-hydroxybutyryl-CoA epimerase: fadJ; 3-hydroxyacyl-CoA dehydrogenase / enoyl-CoA hydratase / 3-hydroxybutyryl-CoA epimerase / enoyl-CoA isomerase: fadB.
27) (S)-3-Hydroxybutanoyl-CoA <=> Acetoacetyl-CoA. (S)-3-Hydroxybutanoyl-CoA + NAD+ <=> Acetoacetyl-CoA + NADH + H+ (R01975, EC 1.1.1.35). Catalysed by 3-hydroxyacyl-CoA dehydrogenase / enoyl-CoA hydratase / 3-hydroxybutyryl-CoA epimerase: fadJ; 3-hydroxyacyl-CoA dehydrogenase / enoyl-CoA hydratase / 3-hydroxybutyryl-CoA epimerase / enoyl-CoA isomerase: fadB.
28) Acetoacetyl-CoA <=> Acetyl-CoA. 2 Acetyl-CoA <=> CoA + Acetoacetyl-CoA (R00238, EC 2.3.1.16, 2.3.1.9). Catalysed by acetyl-CoA C-acetyltransferase: C3026_12430, C3026_15615; acetyl-CoA acyltransferase: fadI, fadA.

Fatty acid biosynthesis, initiation (module M00082, partly present)
1) Acetyl-CoA => Malonyl-CoA. ATP + Acetyl-CoA + HCO3- <=> ADP + Orthophosphate + Malonyl-CoA (R00742, EC 6.4.1.2). Catalysed by acetyl-CoA carboxylase, biotin carboxylase subunit: C3026_17715; acetyl-CoA carboxylase carboxyl transferase subunit alpha: C3026_00850; acetyl-CoA carboxylase carboxyl transferase subunit beta: C3026_12910.
2) Malonyl-CoA => Malonyl-[acyl-carrier protein]. Malonyl-CoA + Acyl-carrier protein <=> CoA + Malonyl-[acyl-carrier protein] (R01626, EC 2.3.1.39). Catalysed by [acyl-carrier-protein] S-malonyltransferase: C3026_06605.
3) From the substrate of step 1: Acetyl-CoA => Acetyl-[acyl-carrier protein]. Reaction R01624. No gene is listed for this step.
4) Acetyl-[acyl-carrier protein] + Malonyl-[acyl-carrier protein] => Acetoacetyl-[acp]. Reaction R04355 (C3026_12945, C3026_06620), as in step 1 of module M00083.
* Alternative to steps 3-4: Acetyl-CoA + Malonyl-[acyl-carrier protein] => Acetoacetyl-[acp]. Acetyl-CoA + Malonyl-[acyl-carrier protein] <=> Acetoacetyl-[acp] + CoA + CO2 (R10707, EC 2.3.1.180). Catalysed by 3-oxoacyl-[acyl-carrier-protein] synthase III: C3026_06600.

Further reactions
* Hexadecanoic acid => Palmitoyl-CoA. ATP + Hexadecanoic acid + CoA <=> AMP + Palmitoyl-CoA + Diphosphate (R01280, EC 6.2.1.3). Catalysed by long-chain-fatty-acid---CoA ligase: C3026_10285.
* Hexadecanoyl-[acp] => 3-Oxostearoyl-[acp]. Hexadecanoyl-[acp] + Malonyl-[acyl-carrier protein] <=> 3-Oxostearoyl-[acp] + Acyl-carrier protein + CO2 (R07762, EC 2.3.1.179, 2.3.1.41). Catalysed by 3-oxoacyl-[acyl-carrier-protein] synthase I: C3026_12945; 3-oxoacyl-[acyl-carrier-protein] synthase II: C3026_06620.
* 3-Oxostearoyl-[acp] => (3R)-3-Hydroxyoctadecanoyl-[acyl-carrier protein]. 3-Oxostearoyl-[acp] + NADPH + H+ <=> (3R)-3-Hydroxyoctadecanoyl-[acyl-carrier protein] + NADP+ (R07763, EC 1.1.1.100). Catalysed by 3-oxoacyl-[acyl-carrier protein] reductase: fabG.
* (3R)-3-Hydroxyoctadecanoyl-[acyl-carrier protein] => (2E)-Octadecenoyl-[acp]. (3R)-3-Hydroxyoctadecanoyl-[acyl-carrier protein] <=> (2E)-Octadecenoyl-[acp] + H2O (R07764, EC 2.3.1.-, 4.2.1.-). Catalysed by 3-hydroxyacyl-[acyl-carrier-protein] dehydratase: C3026_00825.
* (2E)-Octadecenoyl-[acp] => Octadecanoyl-[acyl-carrier protein]. (2E)-Octadecenoyl-[acp] + NADH + H+ <=> Octadecanoyl-[acyl-carrier protein] + NAD+ (R07765, EC 1.3.1.9). Catalysed by enoyl-[acyl-carrier protein] reductase I: C3026_07565.

Modules complete in this genome
* beta-Oxidation, acyl-CoA synthesis (M00086)
* Fatty acid biosynthesis, elongation (M00083)
* beta-Oxidation (M00087)
